AGORA2 Cutibacterium acnes HL099PA1: Pentose and glucuronate interconversions
Organism: Cutibacterium acnes HL099PA1
18 reactions and 27 genes.

- D-Arabinonate <=> 2-Dehydro-3-deoxy-D-xylonate + H2O in the cytosol. D-Arabinonate hydro-lyase, encoded by WP_002519867.1.
- L-arabinose <=> L-Ribulose in the cytosol. L-arabinose isomerase (EC 5.3.1.4), encoded by HMPREF9343_RS01200 or HMPREF9343_RS09255 or HMPREF9343_RS10715. MetaNetX MNXR5440.
- phosphate + GDP-L-galactose <=> D-galactopyranose 1-phosphate + GDP + H+ in the cytosol. GDP-L-galactose phosphorylase, encoded by WP_002517349.1.
- L-Galactono-1,4-lactone + O2 <=> L-ascorbate + Hydrogen peroxide + H+ in the cytosol. L-Galactono-1,4-lactone:oxygen 3-oxidoreductase, encoded by WP_002519988.1 or WP_002547745.1.
- gamma-D-Galactonolactone + H2O <=> D-Galactonate + H+ in the cytosol. D-Galactono-1,4-lactone hydroxyacylhydrolase, encoded by WP_002520081.1 or WP_002534223.1.
- ATP + D-Galacturonate <=> ADP + D-Galacturonate 1-phosphate in the cytosol. ATP:D-galacturonate 1-phosphotransferase, encoded by WP_002515978.1.
- D-glucuronate <=> D-Fructuronate in the cytosol. glucuronate isomerase (D-glucuronate) (EC 5.3.1.12), encoded by WP_002519772.1 or HMPREF9343_RS01350. MetaNetX MNXR2849.
- D-Mannonate + NAD+ <=> D-Fructuronate + H+ + NADH in the cytosol. Mannonate oxidoreductase (EC 1.1.1.57), encoded by HMPREF9343_RS01355. MetaNetX MNXR3421.
- D-Galacturonate <=> D-Tagaturonate in the cytosol. glucuronate isomerase (D-galacturonate) (EC 5.3.1.12), encoded by WP_002519772.1 or HMPREF9343_RS01350. MetaNetX MNXR84894.
- D-Mannonate => 2-Dehydro-3-deoxy-D-gluconate + H2O in the cytosol. D-mannonate hydrolyase (EC 4.2.1.8), encoded by WP_002519771.1 or HMPREF9343_RS01360. MetaNetX MNXR3617.
- 2-Dehydro-3-deoxy-D-gluconate + ATP => 2-Dehydro-3-deoxy-D-gluconate 6-phosphate + ADP + H+ in the cytosol. 2-dehydro-3-deoxygluconokinase (EC 2.7.1.178, 2.7.1.45), encoded by HMPREF9343_RS09610.
- L-Ribulose 5-phosphate <=> L-Xylulose 5-phosphate in the cytosol. L-ribulose-5-phosphate 3-epimerase (EC 5.1.3.22, 5.-.-.-), encoded by 765063.3.1276_38.peg. MetaNetX MNXR5347.
- L-Ribulose 5-phosphate <=> D-xylulose 5-phosphate(2-) in the cytosol. L-ribulose-phosphate 4-epimerase (EC 5.1.3.4), encoded by HMPREF9343_RS01370 or WP_002515754.1 or HMPREF9343_RS04265 or WP_002517932.1. MetaNetX MNXR4588.
- Undecaprenyl phosphate + UDP-D-galactose(2-) <=> alpha-D-Galactosyl-diphosphoundecaprenol + UMP in the cytosol. UDP galactose:undecaprenyl-phosphate galactose phosphotransferase, encoded by HMPREF9343_RS09715.
- UDPglucose <=> H2O + UDP-4-dehydro-6-deoxy-D-glucose in the cytosol. UDP-glucose 4,6-hydro-lyase (UDP-4-dehydro-6-deoxy-D-glucose-forming), encoded by HMPREF9343_RS01360 or WP_002519771.1.
- H2O + 2 NAD+ + UDPglucose <=> 3 H+ + 2 NADH + UDP-D-glucuronate in the cytosol. UDPglucoseNAD+ oxidoreductase (EC 1.1.1.22), encoded by WP_032500515.1 or HMPREF9343_RS02945. MetaNetX MNXR70030.
- UDP-D-glucuronate <=> UDPgalacturonate in the cytosol. UDPglucuronate 4-epimerase, encoded by WP_002513611.1.
- aldehydo-D-xylose <=> D-xylulose in the cytosol. xylose isomerase (EC 5.3.1.5), encoded by WP_002516362.1 or HMPREF9343_RS10465. MetaNetX MNXR93714.

Genes: WP_002519867.1, HMPREF9343_RS01200, HMPREF9343_RS09255, HMPREF9343_RS10715, HMPREF9343_RS09610, WP_002517349.1, WP_002519988.1, WP_002547745.1, WP_002520081.1, WP_002534223.1, WP_002515978.1, WP_002519772.1, HMPREF9343_RS01350, HMPREF9343_RS01355, WP_002519771.1, HMPREF9343_RS01360, 765063.3.1276_38.peg, HMPREF9343_RS01370, WP_002515754.1, HMPREF9343_RS04265, WP_002517932.1, HMPREF9343_RS09715, WP_032500515.1, HMPREF9343_RS02945, WP_002513611.1, WP_002516362.1, HMPREF9343_RS10465